FNEB7-bin-4 (celawson87/reverseEcology): Histidine metabolism
Organism: an organism or community that the file does not name
17 reactions and 30 genes.
The model file names no subsystems; reactions are grouped by the subsystem or pathway that their identifiers have in BiGG, VMH, KEGG or MetaCyc, so a group may be only a fragment of its pathway.

reaction | equation | compartment | EC | gene rule | PMID
5-Amino-2-oxopentanoate:2-oxoglutarate aminotransferase | 2-Oxoglutarate + L-histidinol-phosphate <=> L-Glutamate + imidazole acetol-phosphate | cytosol | 2.6.1.9 | FNEB7-bin-4_CDS_2922 and FNEB7-bin-4_CDS_4088 | -
N-Formimino-L-glutamate formiminohydrolase | L-Glutamate + Formamide => H2O + N-Formimino-L-glutamate | cytosol | 3.5.3.8 | FNEB7-bin-4_CDS_5120 or FNEB7-bin-4_CDS_3238 | -
5-Formiminotetrahydrofolate:L-glutamate N-formiminotransferase | L-Glutamate + 5-Formiminotetrahydrofolate <=> Tetrahydrofolate + N-Formimino-L-glutamate | cytosol | 2.1.2.5 | FNEB7-bin-4_CDS_4424 | -
1 5 phospho D ribosyl ATP diphosphate phospho alpha D ribosyl transferase | ATP + PRPP => PPi + H+ + Phosphoribosyl-ATP | cytosol | 2.4.2.17 | FNEB7-bin-4_CDS_4418 | -
Phosphoribosyl-ATP pyrophosphohydrolase | H2O + Phosphoribosyl-ATP => PPi + 2 H+ + Phosphoribosyl-AMP | cytosol | 3.6.1.31 | FNEB7-bin-4_CDS_4416 and FNEB7-bin-4_CDS_4419 | -
1-(5-phospho-D-ribosyl)-AMP 1,6-hydrolase | H2O + Phosphoribosyl-AMP <=> phosphoribosylformiminoaicar-phosphate | cytosol | 3.5.4.19 | (FNEB7-bin-4_CDS_4416 and FNEB7-bin-4_CDS_4419) or FNEB7-bin-4_CDS_4054 | -
N 5 Phospho D ribosylformimino 5 amino 1 5 phospho D ribosyl 4 imidazolecarboxamide ketol isomerase | H+ + phosphoribosylformiminoaicar-phosphate <=> phosphoribulosylformimino-AICAR-phosphate | cytosol | 5.3.1.16 | FNEB7-bin-4_CDS_4085 | -
Imidazole-glycerol-3-phosphate synthase | L-Glutamine + phosphoribulosylformimino-AICAR-phosphate => L-Glutamate + 2 H+ + D-erythro-imidazol-glycerol-phosphate + AICAR | cytosol | 2.4.2.-, 4.1.3.-, 4.3.2.10 | FNEB7-bin-4_CDS_4417 and FNEB7-bin-4_CDS_4086 | -
D-erythro-1-(Imidazol-4-yl)glycerol 3-phosphate hydro-lyase | D-erythro-imidazol-glycerol-phosphate => H2O + imidazole acetol-phosphate | cytosol | 4.2.1.19 | FNEB7-bin-4_CDS_4087 or FNEB7-bin-4_CDS_3447 | -
L-Histidinol-phosphate phosphohydrolase | H2O + L-histidinol-phosphate => Phosphate + L-Histidinol | cytosol | 3.1.3.15 | FNEB7-bin-4_CDS_5195 | -
L-Histidinol:NAD+ oxidoreductase | NAD + L-Histidinol <=> NADH + H+ + L-Histidinal | cytosol | 1.1.1.23 | (FNEB7-bin-4_CDS_3788 or FNEB7-bin-4_CDS_4573) or (FNEB7-bin-4_CDS_3788 or FNEB7-bin-4_CDS_4573) | -
L-Histidinal:NAD+ oxidoreductase | H2O + NAD + L-Histidinal => NADH + 2 H+ + L-Histidine | cytosol | 1.1.1.23 | (FNEB7-bin-4_CDS_3788 or FNEB7-bin-4_CDS_4573) or (FNEB7-bin-4_CDS_4573 or FNEB7-bin-4_CDS_3788) | -
L histidine ammonia lyase urocanate forming | L-Histidine => NH3 + Urocanate | cytosol | 4.3.1.3 | FNEB7-bin-4_CDS_5118 | -
4,5-Dihydro-4-oxo-5-imidazolepropanoate hydro-lyase | H+ + 4-Imidazolone-5-propanoate <=> H2O + Urocanate | cytosol | 4.2.1.49 | FNEB7-bin-4_CDS_5119 | -
4-imidazolone-5-propanoate amidohydrolase | H2O + H+ + 4-Imidazolone-5-propanoate => N-Formimino-L-glutamate | cytosol | 3.5.2.7 | FNEB7-bin-4_CDS_5121 or FNEB7-bin-4_CDS_5224 | -
N-Formyl-L-aspartate amidohydrolase | H2O + N-Formyl-L-aspartate <=> L-Aspartate + Formate | cytosol | 3.5.1.15, 3.5.1.8 | FNEB7-bin-4_CDS_4276 | -
Imidazole acetaldehyde:NAD+ oxidoreductase | H2O + NAD + Imidazole acetaldehyde => NADH + 2 H+ + 4-Imidazoleacetate | cytosol | 1.2.1.3 | FNEB7-bin-4_CDS_4905 or FNEB7-bin-4_CDS_4606 or FNEB7-bin-4_CDS_4912 or FNEB7-bin-4_CDS_3978 or FNEB7-bin-4_CDS_4374 or FNEB7-bin-4_CDS_4917 or FNEB7-bin-4_CDS_4649 or FNEB7-bin-4_CDS_4648 | -